One subsystem of 1896981.0 (lanl/friendlyNets), a genome-scale metabolic model of Clostridium sp. 28_17: 30 reactions and 16 genes.
The model file names no subsystems; reactions are grouped by the subsystem or pathway that their identifiers have in BiGG, VMH, KEGG or MetaCyc, so a group may be only a fragment of its pathway.

1. inosine:phosphate alpha-D-ribosyltransferase, EC 2.4.2.1, 2.4.2.15
   Phosphate + Inosine <=> HYXN + Ribose 1-phosphate  (cytosol)
   Genes: OKZ61820.1

2. Inosine ribohydrolase, EC 3.2.2.1, 3.2.2.2, 3.2.2.8
   H2O + Inosine <=> D-Ribose + HYXN  (cytosol)
   Genes: OKZ62255.1 or OKZ62837.1

3. Xanthosine ribohydrolase, EC 3.2.2.1, 3.2.2.8
   Xanthosine + H2O <=> D-Ribose + XAN  (cytosol)
   Genes: OKZ62255.1 or OKZ62837.1

4. Guanosine ribohydrolase, EC 3.2.2.1, 3.2.2.8
   H2O + Guanosine <=> D-Ribose + Guanine  (cytosol)
   Genes: OKZ62255.1 or OKZ62837.1

5. guanosine:phosphate alpha-D-ribosyltransferase, EC 2.4.2.1, 2.4.2.15
   Guanosine + Phosphate <=> Guanine + Ribose 1-phosphate  (cytosol)
   Genes: OKZ61820.1

6. Deoxyguanosine:orthophosphate ribosyltransferase, EC 2.4.2.1, 2.4.2.4
   Phosphate + Deoxyguanosine <=> Guanine + deoxyribose-1-phosphate  (cytosol)
   Genes: OKZ61820.1

7. Guanine aminohydrolase, EC 3.5.4.3
   H2O + H+ + Guanine => NH3 + XAN  (cytosol)
   Genes: OKZ61707.1

8. Xanthosine:orthophosphate ribosyltransferase, EC 2.4.2.-, 2.4.2.1
   Phosphate + Xanthosine <=> XAN + Ribose 1-phosphate  (cytosol)
   Genes: OKZ61820.1

9. Adenosine:phosphate alpha-D-ribosyltransferase, EC 2.4.2.1
   Adenosine + Phosphate <=> Adenine + Ribose 1-phosphate  (cytosol)
   Genes: OKZ61820.1

10. Deoxyadenosine:orthophosphate ribosyltransferase, EC 2.4.2.1
   Deoxyadenosine + Phosphate <=> Adenine + deoxyribose-1-phosphate  (cytosol)
   Genes: OKZ61820.1

11. AMP phosphoribohydrolase, EC 3.2.2.4
   ribose-5-phosphate + Adenine => H2O + AMP  (cytosol)

12. Deoxyinosine:orthophosphate ribosyltransferase, EC 2.4.2.1, 2.4.2.4
   Deoxyinosine + Phosphate <=> HYXN + deoxyribose-1-phosphate  (cytosol)
   Genes: OKZ61820.1

13. guanosine-3',5'-bis(diphosphate) 3'-diphosphohydrolase, EC 3.1.7.2
   Guanosine 3',5'-bis(diphosphate) + H2O => GDP + PPi  (cytosol)
   Genes: OKZ62994.1

14. ATP:AMP phosphotransferase, EC 2.7.4.3
   ATP + AMP + H+ <=> 2 ADP  (cytosol)
   Genes: OKZ63871.1

15. 2'-Deoxyguanosine 5'-triphosphate:oxydized-thioredoxin 2'-oxidoreductase, EC 1.17.4.2
   GTP + trdrd => H2O + dGTP + trdox  (cytosol)
   Genes: OKZ62124.1 or OKZ62287.1

16. dGTP:pyruvate 2-O-phosphotransferase, EC 2.7.1.40
   dGTP + Pyruvate <=> dGDP + Phosphoenolpyruvate + H+  (cytosol)
   Genes: OKZ61609.1

17. dATP:pyruvate 2-O-phosphotransferase, EC 2.7.1.40
   Pyruvate + dATP <=> Phosphoenolpyruvate + H+ + dADP  (cytosol)
   Genes: OKZ61609.1

18. ATP:dAMP phosphotransferase, EC 2.7.4.11, 2.7.4.3
   dAMP + ATP + H+ <=> ADP + dADP  (cytosol)
   Genes: OKZ63871.1

19. ATP:(d)GMP phosphotransferase, EC 2.7.4.12, 2.7.4.8
   dGMP + ATP + H+ <=> ADP + dGDP  (cytosol)
   Genes: OKZ62871.1

20. dGTP triphosphohydrolase, EC 3.1.5.1
   H2O + dGTP <=> Deoxyguanosine + Triphosphate  (cytosol)
   Genes: OKZ62616.1

21. GTP:pyruvate 2-O-phosphotransferase, EC 2.7.1.40
   Pyruvate + GTP => GDP + Phosphoenolpyruvate + H+  (cytosol)
   Genes: OKZ61609.1

22. ATP:GTP 3'-diphosphotransferase, EC 2.7.6.5
   ATP + GTP => Guanosine 5'-triphosphate,3'-diphosphate + AMP + 2 H+  (cytosol)
   Genes: OKZ61434.1 or OKZ62994.1

23. IMP:NAD+ oxidoreductase, EC 1.1.1.205
   IMP + H2O + NAD <=> NADH + H+ + XMP  (cytosol)
   Genes: OKZ62486.1

24. Xanthosine-5'-phosphate:L-glutamine amido-ligase (AMP-forming), EC 6.3.5.2
   L-Glutamine + XMP + H2O + ATP => GMP + PPi + AMP + L-Glutamate + 3 H+  (cytosol)
   Genes: OKZ62484.1 or OKZ62484.1

25. ATP:GMP phosphotransferase, EC 2.7.4.8
   ATP + H+ + GMP <=> ADP + GDP  (cytosol)
   Genes: OKZ62871.1

26. GTP phosphohydrolase (vesicle-releasing), EC 3.6.1.15, 3.6.1.5, 3.6.5.1
   H2O + GTP => Phosphate + GDP + H+  (cytosol)
   Genes: OKZ61815.1

27. 2'-Deoxyguanosine 5'-diphosphate:oxidized-thioredoxin 2'-oxidoreductase, EC 1.17.4.1
   GDP + trdrd => H2O + dGDP + trdox  (cytosol)
   Genes: OKZ62407.1

28. 2'-Deoxyadenosine 5'-triphosphate:oxydized-thioredoxin 2'-oxidoreductase, EC 1.17.4.2
   ATP + trdrd => H2O + dATP + trdox  (cytosol)
   Genes: OKZ62124.1 or OKZ62287.1

29. rxn04457
   5-Hydroxy-2-oxo-4-ureido-2,5-dihydro-1H-imidazole-5-carboxylate => (R)-Allantoin + CO2  (cytosol)

30. ATP:deoxyadenosine 5'-phosphotransferase, EC 2.7.1.76
   ATP + Deoxyadenosine => ADP + H+ + dAMP  (cytosol)

Genes: OKZ61820.1, OKZ62994.1, OKZ63871.1, OKZ61609.1, OKZ62484.1, OKZ62124.1, OKZ62287.1, OKZ62255.1, OKZ62837.1, OKZ62616.1, OKZ62871.1, OKZ61434.1, OKZ62486.1, OKZ61815.1, OKZ62407.1, OKZ61707.1

Subsystem: Purine metabolism